Pathway: Biosynthesis of secondary metabolites - Methylobacterium mesophilicum (part 3 of 3)
KEGG pathway mmes01110
Organism: Methylobacterium mesophilicum (Prokaryotes > Bacteria > Alphaproteobacteria > Methylobacterium)
Genes are placed on KEGG's reference pathway by orthology. The organism may not use every step.
Only part of this genome's gene assignments is listed here.

Further reactions
* D-Glyceraldehyde 3-phosphate + Sedoheptulose 7-phosphate <=> D-Xylulose 5-phosphate + D-Ribose 5-phosphate. Sedoheptulose 7-phosphate + D-Glyceraldehyde 3-phosphate <=> D-Ribose 5-phosphate + D-Xylulose 5-phosphate (R01641, EC 2.2.1.1). Catalysed by transketolase: tkt, MMSR116_02285, MMSR116_02290, MMSR116_28490, MMSR116_28495.
* D-Ribose 5-phosphate <=> 5-Phospho-alpha-D-ribose 1-diphosphate. ATP + D-Ribose 5-phosphate <=> AMP + 5-Phospho-alpha-D-ribose 1-diphosphate (R01049, EC 2.7.6.1). Catalysed by ribose-phosphate pyrophosphokinase: MMSR116_04125.
* D-Ribose 5-phosphate <=> D-Ribulose 5-phosphate (R01056, EC 5.3.1.6). Catalysed by ribose 5-phosphate isomerase A: rpiA (MMSR116_06830).
* D-Glyceraldehyde 3-phosphate + Sedoheptulose 7-phosphate <=> D-Erythrose 4-phosphate + D-Fructose 6-phosphate. Sedoheptulose 7-phosphate + D-Glyceraldehyde 3-phosphate <=> D-Erythrose 4-phosphate + D-Fructose 6-phosphate (R08575, EC 2.2.1.2). Catalysed by transaldolase / glucose-6-phosphate isomerase: MMSR116_20160.
* D-Fructose 6-phosphate <=> D-Fructose 1,6-bisphosphate. D-Fructose 1,6-bisphosphate + H2O <=> D-Fructose 6-phosphate + Orthophosphate (R00762, EC 3.1.3.11). Catalysed by fructose-1,6-bisphosphatase I: MMSR116_30470; fructose-1,6-bisphosphatase II / sedoheptulose-1,7-bisphosphatase: glpX (MMSR116_00185).
* 2-Oxoadipate <=> Glutaryl-CoA. 2-Oxoadipate + CoA + NAD+ <=> Glutaryl-CoA + CO2 + NADH + H+ (R01933, EC 1.2.1.-). Catalysed by dihydrolipoyl dehydrogenase: lpdA, MMSR116_20665, MMSR116_21010; 2-oxoglutarate dehydrogenase E2 component (dihydrolipoamide succinyltransferase): odhB.
* Glutaryl-CoA <=> Crotonoyl-CoA. Glutaryl-CoA + Electron-transferring flavoprotein <=> Crotonoyl-CoA + Reduced electron-transferring flavoprotein + CO2 (R02488, EC 1.3.8.6). Catalysed by glutaryl-CoA dehydrogenase: MMSR116_03325.
* Indole <=> L-Tryptophan. L-Serine + Indole <=> L-Tryptophan + H2O (R00674, EC 4.2.1.20). Catalysed by tryptophan synthase alpha chain: MMSR116_12225; tryptophan synthase beta chain: trpB.
* L-Arginine <=> Urea + L-Ornithine. L-Arginine + H2O <=> L-Ornithine + Urea (R00551, EC 3.5.3.1). Catalysed by arginase: rocF (MMSR116_06105).
* Urea-1-carboxylate <=> CO2. Urea-1-carboxylate + H2O <=> 2 CO2 + 2 Ammonia (R00005, EC 3.5.1.54). Catalysed by allophanate hydrolase: atzF (MMSR116_15635).
* Agmatine <=> Putrescine. Agmatine + H2O <=> Putrescine + Urea (R01157, EC 3.5.3.11). Catalysed by agmatinase: MMSR116_04640.
* Propanoyl-CoA <=> (S)-Methylmalonyl-CoA. ATP + Propanoyl-CoA + HCO3- <=> ADP + Orthophosphate + (S)-Methylmalonyl-CoA (R01859, EC 6.4.1.3). Catalysed by propionyl-CoA carboxylase alpha subunit: MMSR116_13925; propionyl-CoA carboxylase beta subunit: MMSR116_13530.
* Prephenate <=> 3-(4-Hydroxyphenyl)pyruvate. Prephenate + NAD+ <=> 3-(4-Hydroxyphenyl)pyruvate + CO2 + NADH + H+ (R01728, EC 1.3.1.12). Catalysed by cyclohexadieny/prephenate dehydrogenase: MMSR116_26610.
* Isocitrate <=> Oxalosuccinate. Isocitrate + NADP+ <=> Oxalosuccinate + NADPH + H+ (R01899, EC 1.1.1.42). Catalysed by isocitrate dehydrogenase: MMSR116_10755.
* Oxalosuccinate <=> 2-Oxoglutarate. Oxalosuccinate <=> 2-Oxoglutarate + CO2 (R00268, EC 1.1.1.42). Catalysed by isocitrate dehydrogenase: MMSR116_10755.
* (S)-Malate <=> Fumarate. (S)-Malate <=> Fumarate + H2O (R01082, EC 4.2.1.2). Catalysed by fumarate hydratase subunit alpha: MMSR116_04810; fumarate hydratase, class II: fumC (MMSR116_09610).
* D-Glucose 1-phosphate <=> alpha-D-Glucose 6-phosphate (R00959, EC 5.4.2.2). Catalysed by phosphoglucomutase: MMSR116_23125.
* alpha-D-Glucose 6-phosphate <=> beta-D-Glucose 6-phosphate (R02739, EC 5.3.1.9). Catalysed by transaldolase / glucose-6-phosphate isomerase: MMSR116_20160.
* beta-D-Glucose 6-phosphate <=> D-Glucono-1,5-lactone 6-phosphate. beta-D-Glucose 6-phosphate + NADP+ <=> D-Glucono-1,5-lactone 6-phosphate + NADPH + H+ (R02736, EC 1.1.1.363, 1.1.1.49). Catalysed by glucose-6-phosphate 1-dehydrogenase: MMSR116_05540, zwf (MMSR116_10175).
* D-Glucono-1,5-lactone 6-phosphate <=> 6-Phospho-D-gluconate. D-Glucono-1,5-lactone 6-phosphate + H2O <=> 6-Phospho-D-gluconate (R02035, EC 3.1.1.31). Catalysed by 6-phosphogluconolactonase: pgl (MMSR116_20150); 6-phosphogluconolactonase: MMSR116_12355.
* 6-Phospho-D-gluconate <=> D-Ribulose 5-phosphate. 6-Phospho-D-gluconate + NADP+ <=> D-Ribulose 5-phosphate + CO2 + NADPH + H+ (R01528, EC 1.1.1.44). Catalysed by 6-phosphogluconate dehydrogenase: gnd (MMSR116_20155).
* 6-Phospho-D-gluconate <=> D-Ribulose 5-phosphate. 6-Phospho-D-gluconate + NAD+ <=> D-Ribulose 5-phosphate + CO2 + NADH + H+ (R10221, EC 1.1.1.343). Catalysed by 6-phosphogluconate dehydrogenase: gnd.
* beta-D-Glucose 6-phosphate <=> D-Glucono-1,5-lactone 6-phosphate. beta-D-Glucose 6-phosphate + NAD+ <=> D-Glucono-1,5-lactone 6-phosphate + NADH + H+ (R10907, EC 1.1.1.363). Catalysed by glucose-6-phosphate 1-dehydrogenase: MMSR116_05540, zwf.
* alpha-D-Glucose 6-phosphate <=> beta-D-Fructose 6-phosphate (R02740, EC 5.3.1.9). Catalysed by transaldolase / glucose-6-phosphate isomerase: MMSR116_20160.
* alpha-D-Glucose 6-phosphate <=> D-Fructose 6-phosphate (R13199, EC 5.3.1.9). Catalysed by transaldolase / glucose-6-phosphate isomerase: MMSR116_20160.
* D-Glucose 1-phosphate <=> D-Glucose 6-phosphate (R08639, EC 5.4.2.2). Catalysed by phosphoglucomutase: MMSR116_23125.
* D-Glucose 6-phosphate <=> D-Glucose. ATP + D-Glucose <=> ADP + D-Glucose 6-phosphate (R00299, EC 2.7.1.2). Catalysed by glucokinase: MMSR116_13080.
* D-Glucono-1,5-lactone <=> D-Gluconic acid. D-Glucono-1,5-lactone + H2O <=> D-Gluconic acid (R01519, EC 3.1.1.17). Catalysed by gluconolactonase: MMSR116_06450, MMSR116_06470, MMSR116_11665, MMSR116_12600, MMSR116_23590, MMSR116_27920.
* D-Gluconic acid <=> 6-Phospho-D-gluconate. ATP + D-Gluconic acid <=> ADP + 6-Phospho-D-gluconate (R01737, EC 2.7.1.12). Catalysed by gluconokinase: MMSR116_25970.
* D-Glucose 6-phosphate <=> D-Fructose 6-phosphate (R00771, EC 5.3.1.9). Catalysed by transaldolase / glucose-6-phosphate isomerase: MMSR116_20160.
* D-Glucose 6-phosphate <=> 1D-myo-Inositol 3-phosphate (R07324, EC 5.5.1.4). Catalysed by myo-inositol-1-phosphate synthase: MMSR116_02535.
* 1D-myo-Inositol 3-phosphate <=> myo-Inositol. 1D-myo-Inositol 3-phosphate + H2O <=> myo-Inositol + Orthophosphate (R01187, EC 3.1.3.25). Catalysed by myo-inositol-1(or 4)-monophosphatase: MMSR116_12775.
* L-Homoserine <=> O-Succinyl-L-homoserine. Succinyl-CoA + L-Homoserine <=> CoA + O-Succinyl-L-homoserine (R01777, EC 2.3.1.46). Catalysed by homoserine O-acetyltransferase/O-succinyltransferase: MMSR116_08855, MMSR116_10860, MMSR116_26590.
* O-Succinyl-L-homoserine <=> Succinate + L-Cystathionine. O-Succinyl-L-homoserine + L-Cysteine <=> L-Cystathionine + Succinate (R03260, EC 2.5.1.48). Catalysed by cystathionine gamma-synthase: MMSR116_03305.
* Succinate <=> Succinyl-CoA. ATP + Succinate + CoA <=> ADP + Orthophosphate + Succinyl-CoA (R00405, EC 6.2.1.5). Catalysed by succinyl-CoA synthetase alpha subunit: sucD (MMSR116_20645); succinyl-CoA synthetase beta subunit: sucC (MMSR116_20640).
* Succinate <=> Fumarate. Quinone + Succinate <=> Hydroquinone + Fumarate (R02164, EC 1.3.5.1). Catalysed by succinate dehydrogenase flavoprotein subunit: MMSR116_16320; succinate dehydrogenase iron-sulfur subunit: MMSR116_16325; succinate dehydrogenase cytochrome b subunit: sdhC (MMSR116_16310); succinate dehydrogenase membrane anchor subunit: sdhD (MMSR116_16315); succinate dehydrogenase flavoprotein subunit: MMSR116_04800; succinate dehydrogenase iron-sulfur subunit: MMSR116_04825; succinate dehydrogenase subunit C: MMSR116_04820; succinate dehydrogenase subunit D: MMSR116_04815.
* L-Threonine <=> Glycine. L-Threonine <=> Glycine + Acetaldehyde (R00751, EC 4.1.2.48). Catalysed by threonine aldolase: MMSR116_03120.
* L-Threonine <=> 2-Oxobutanoate. L-Threonine <=> 2-Oxobutanoate + Ammonia (R00996, EC 4.3.1.19). Catalysed by threonine dehydratase: ilvA.
* Penicillin <=> Penicilloic acid. Penicillin + H2O <=> Penicilloic acid (R06363, EC 3.5.2.6). Catalysed by beta-lactamase class A: bla (MMSR116_05025).
* Fe-coproporphyrin III <=> Coproporphyrin III. Fe-coproporphyrin III + 2 H+ <=> Coproporphyrin III + Fe2+ (R11329, EC 4.99.1.9). Catalysed by protoporphyrin/coproporphyrin ferrochelatase: MMSR116_19610.
* Aminofructose 6-phosphate <=> Iminoerythrose 4-phosphate. Aminofructose 6-phosphate + D-Ribose 5-phosphate <=> Iminoerythrose 4-phosphate + Sedoheptulose 7-phosphate (R06590, EC 2.2.1.1). Catalysed by transketolase: tkt, MMSR116_02285, MMSR116_02290, MMSR116_28490, MMSR116_28495.
* 4,4'-Diaponeurosporene <=> 4,4'-Diaponeurosporenic acid. 4,4'-Diaponeurosporene + 3 Reduced acceptor + 3 Oxygen <=> 4,4'-Diaponeurosporenic acid + 3 Acceptor + 4 H2O (R07654). Catalysed by diapolycopene oxygenase: crtI (MMSR116_03635).
* 4,4'-Diapolycopene <=> 4,4'-Diapolycopenedial. 4,4'-Diapolycopene + 4 Reduced acceptor + 4 Oxygen <=> 4,4'-Diapolycopenedial + 4 Acceptor + 6 H2O (R09671, EC 1.14.99.44). Catalysed by diapolycopene oxygenase: crtI.
* AMP <=> ADP. ATP + AMP <=> 2 ADP (R00127, EC 2.7.4.3). Catalysed by adenylate kinase: MMSR116_23195.
* IMP <=> 1-(5'-Phosphoribosyl)-5-formamido-4-imidazolecarboxamide. IMP + H2O <=> 1-(5'-Phosphoribosyl)-5-formamido-4-imidazolecarboxamide (R01127, EC 3.5.4.10). Catalysed by phosphoribosylaminoimidazolecarboxamide formyltransferase / IMP cyclohydrolase: purH (MMSR116_02835).
* IMP <=> Xanthosine 5'-phosphate. IMP + NAD+ + H2O <=> Xanthosine 5'-phosphate + NADH + H+ (R01130, EC 1.1.1.205). Catalysed by IMP dehydrogenase: guaB (MMSR116_07510).
* Xanthosine 5'-phosphate <=> Xanthine. Xanthosine 5'-phosphate + Diphosphate <=> Xanthine + 5-Phospho-alpha-D-ribose 1-diphosphate (R02142, EC 2.4.2.8). Catalysed by hypoxanthine phosphoribosyltransferase: hpt (MMSR116_19195).
* Xanthosine 5'-phosphate <=> Xanthosine. Xanthosine 5'-phosphate + H2O <=> Xanthosine + Orthophosphate (R02719, EC 3.1.3.5). Catalysed by 5'/3'-nucleotidase: surE (MMSR116_20305).
* Xanthosine <=> Xanthine. Xanthosine + Orthophosphate <=> Xanthine + alpha-D-Ribose 1-phosphate (R02297, EC 2.4.2.1). Catalysed by purine-nucleoside phosphorylase: MMSR116_10075.
* L-Asparagine <=> L-Aspartate. L-Asparagine + H2O <=> L-Aspartate + Ammonia (R00485, EC 3.5.1.1). Catalysed by L-asparaginase: MMSR116_09025.
* Sulfate <=> Adenylyl sulfate. ATP + Sulfate <=> Diphosphate + Adenylyl sulfate (R00529, EC 2.7.7.4). Catalysed by sulfate adenylyltransferase subunit 1: cysN (MMSR116_22920); sulfate adenylyltransferase subunit 2: cysD (MMSR116_22925).
* N-Acetylornithine <=> L-Ornithine. N-Acetylornithine + H2O <=> Acetate + L-Ornithine (R00669, EC 3.5.1.16). Catalysed by acetylornithine deacetylase: argE (MMSR116_01735), MMSR116_22725.
* 5-Phosphoribosylamine <=> 5-Phospho-alpha-D-ribose 1-diphosphate. 5-Phosphoribosylamine + Diphosphate + L-Glutamate <=> L-Glutamine + 5-Phospho-alpha-D-ribose 1-diphosphate + H2O (R01072, EC 2.4.2.14). Catalysed by amidophosphoribosyltransferase: MMSR116_10235.
* Butanoyl-CoA <=> Crotonoyl-CoA. Butanoyl-CoA + FAD <=> FADH2 + Crotonoyl-CoA (R01175, EC 1.3.8.7). Catalysed by acyl-CoA dehydrogenase: MMSR116_07640, MMSR116_13460, MMSR116_22390, MMSR116_27170, MMSR116_27190, MMSR116_30340.
* Phenyllactate <=> Phenylpyruvate. Phenyllactate + NAD+ <=> Phenylpyruvate + NADH + H+ (R01370, EC 1.1.1.237). Catalysed by hydroxycarboxylate dehydrogenase B: MMSR116_15560.
* Phenyllactate <=> Phenylpyruvate. Phenyllactate + NADP+ <=> Phenylpyruvate + NADPH + H+ (R01371, EC 1.1.1.237). Catalysed by hydroxycarboxylate dehydrogenase B: MMSR116_15560.
* alpha-D-Glucose <=> beta-D-Glucose (R01602, EC 5.1.3.3). Catalysed by aldose 1-epimerase: MMSR116_05175, MMSR116_17510.
* beta-D-Glucose <=> beta-D-Glucose 6-phosphate. ATP + beta-D-Glucose <=> ADP + beta-D-Glucose 6-phosphate (R01600, EC 2.7.1.2). Catalysed by glucokinase: MMSR116_13080.
* alpha-D-Glucose <=> alpha-D-Glucose 6-phosphate. ATP + alpha-D-Glucose <=> ADP + alpha-D-Glucose 6-phosphate (R01786, EC 2.7.1.2). Catalysed by glucokinase: MMSR116_13080.
* (S)-3-Hydroxybutanoyl-CoA <=> Acetoacetyl-CoA. (S)-3-Hydroxybutanoyl-CoA + NAD+ <=> Acetoacetyl-CoA + NADH + H+ (R01975, EC 1.1.1.35). Catalysed by 3-hydroxyacyl-CoA dehydrogenase / enoyl-CoA hydratase / 3-hydroxybutyryl-CoA epimerase: MMSR116_10700.
* (S)-3-Hydroxybutanoyl-CoA <=> Crotonoyl-CoA. (S)-3-Hydroxybutanoyl-CoA <=> Crotonoyl-CoA + H2O (R03026, EC 4.2.1.150, 4.2.1.17). Catalysed by enoyl-CoA hydratase: MMSR116_25910; short-chain-enoyl-CoA hydratase: MMSR116_00160; 3-hydroxyacyl-CoA dehydrogenase / enoyl-CoA hydratase / 3-hydroxybutyryl-CoA epimerase: MMSR116_10700.
* (S)-2-Methylbutanoyl-CoA <=> 2-Methylbut-2-enoyl-CoA. (S)-2-Methylbutanoyl-CoA + Acceptor <=> 2-Methylbut-2-enoyl-CoA + Reduced acceptor (R03172, EC 1.3.8.7). Catalysed by acyl-CoA dehydrogenase: MMSR116_07640, MMSR116_13460, MMSR116_22390, MMSR116_27170, MMSR116_27190, MMSR116_30340.
* (R)-3-(4-Hydroxyphenyl)lactate <=> 3-(4-Hydroxyphenyl)pyruvate. (R)-3-(4-Hydroxyphenyl)lactate + NAD+ <=> 3-(4-Hydroxyphenyl)pyruvate + NADH + H+ (R03337, EC 1.1.1.237). Catalysed by hydroxycarboxylate dehydrogenase B: MMSR116_15560.
* (R)-3-(4-Hydroxyphenyl)lactate <=> 3-(4-Hydroxyphenyl)pyruvate. (R)-3-(4-Hydroxyphenyl)lactate + NADP+ <=> 3-(4-Hydroxyphenyl)pyruvate + NADPH + H+ (R03339, EC 1.1.1.237). Catalysed by hydroxycarboxylate dehydrogenase B: MMSR116_15560.
* (S,S)-Butane-2,3-diol <=> (S)-Acetoin. (S,S)-Butane-2,3-diol + NAD+ <=> (S)-Acetoin + NADH + H+ (R03707, EC 1.1.1.76). Catalysed by meso-butanediol dehydrogenase / (S,S)-butanediol dehydrogenase / diacetyl reductase: MMSR116_00640.
* 5-Phosphoribosylamine <=> 5'-Phosphoribosylglycinamide. ATP + 5-Phosphoribosylamine + Glycine <=> ADP + Orthophosphate + 5'-Phosphoribosylglycinamide (R04144, EC 6.3.4.13). Catalysed by phosphoribosylamine---glycine ligase: purD (MMSR116_01895).
* 5'-Phosphoribosylglycinamide <=> 5'-Phosphoribosyl-N-formylglycinamide. 10-Formyltetrahydrofolate + 5'-Phosphoribosylglycinamide <=> Tetrahydrofolate + 5'-Phosphoribosyl-N-formylglycinamide (R04325, EC 2.1.2.2). Catalysed by phosphoribosylglycinamide formyltransferase 1: MMSR116_16495.
* 5'-Phosphoribosyl-N-formylglycinamide <=> 2-(Formamido)-N1-(5'-phosphoribosyl)acetamidine. ATP + 5'-Phosphoribosyl-N-formylglycinamide + L-Glutamine + H2O <=> ADP + Orthophosphate + 2-(Formamido)-N1-(5'-phosphoribosyl)acetamidine + L-Glutamate (R04463, EC 6.3.5.3). Catalysed by phosphoribosylformylglycinamidine synthase subunit PurS: purS (MMSR116_04900); phosphoribosylformylglycinamidine synthase subunit PurQ / glutaminase: purQ; phosphoribosylformylglycinamidine synthase subunit PurL: purL (MMSR116_25260).
* 2-(Formamido)-N1-(5'-phosphoribosyl)acetamidine <=> Aminoimidazole ribotide. ATP + 2-(Formamido)-N1-(5'-phosphoribosyl)acetamidine <=> ADP + Orthophosphate + Aminoimidazole ribotide (R04208, EC 6.3.3.1). Catalysed by phosphoribosylformylglycinamidine cyclo-ligase: MMSR116_16500.
* Aminoimidazole ribotide <=> 5-Carboxyamino-1-(5-phospho-D-ribosyl)imidazole. ATP + Aminoimidazole ribotide + HCO3- <=> ADP + Orthophosphate + 5-Carboxyamino-1-(5-phospho-D-ribosyl)imidazole (R07404, EC 6.3.4.18). Catalysed by 5-(carboxyamino)imidazole ribonucleotide synthase: MMSR116_22535.
* 5-Carboxyamino-1-(5-phospho-D-ribosyl)imidazole <=> 1-(5-Phospho-D-ribosyl)-5-amino-4-imidazolecarboxylate (R07405, EC 5.4.99.18). Catalysed by 5-(carboxyamino)imidazole ribonucleotide mutase: purE (MMSR116_22540).
* 1-(5-Phospho-D-ribosyl)-5-amino-4-imidazolecarboxylate <=> 1-(5'-Phosphoribosyl)-5-amino-4-(N-succinocarboxamide)-imidazole. ATP + 1-(5-Phospho-D-ribosyl)-5-amino-4-imidazolecarboxylate + L-Aspartate <=> ADP + Orthophosphate + 1-(5'-Phosphoribosyl)-5-amino-4-(N-succinocarboxamide)-imidazole (R04591, EC 6.3.2.6). Catalysed by phosphoribosylaminoimidazole-succinocarboxamide synthase: MMSR116_10510, MMSR116_30835.
* 1-(5'-Phosphoribosyl)-5-amino-4-(N-succinocarboxamide)-imidazole <=> 1-(5'-Phosphoribosyl)-5-amino-4-imidazolecarboxamide. 1-(5'-Phosphoribosyl)-5-amino-4-(N-succinocarboxamide)-imidazole <=> Fumarate + 1-(5'-Phosphoribosyl)-5-amino-4-imidazolecarboxamide (R04559, EC 4.3.2.2). Catalysed by adenylosuccinate lyase: MMSR116_11345.
* 1-(5'-Phosphoribosyl)-5-amino-4-imidazolecarboxamide <=> 1-(5'-Phosphoribosyl)-5-formamido-4-imidazolecarboxamide. 10-Formyltetrahydrofolate + 1-(5'-Phosphoribosyl)-5-amino-4-imidazolecarboxamide <=> Tetrahydrofolate + 1-(5'-Phosphoribosyl)-5-formamido-4-imidazolecarboxamide (R04560, EC 2.1.2.3). Catalysed by phosphoribosylaminoimidazolecarboxamide formyltransferase / IMP cyclohydrolase: purH.
* (2S,3S)-3-Hydroxy-2-methylbutanoyl-CoA <=> 2-Methylacetoacetyl-CoA. (2S,3S)-3-Hydroxy-2-methylbutanoyl-CoA + NAD+ <=> 2-Methylacetoacetyl-CoA + NADH + H+ (R04203, EC 1.1.1.35). Catalysed by 3-hydroxyacyl-CoA dehydrogenase / enoyl-CoA hydratase / 3-hydroxybutyryl-CoA epimerase: MMSR116_10700.
* (2S,3S)-3-Hydroxy-2-methylbutanoyl-CoA <=> 2-Methylbut-2-enoyl-CoA. (2S,3S)-3-Hydroxy-2-methylbutanoyl-CoA <=> 2-Methylbut-2-enoyl-CoA + H2O (R04204, EC 4.2.1.17). Catalysed by enoyl-CoA hydratase: MMSR116_25910; 3-hydroxyacyl-CoA dehydrogenase / enoyl-CoA hydratase / 3-hydroxybutyryl-CoA epimerase: MMSR116_10700.
* 2-Octaprenyl-6-methoxy-1,4-benzoquinone <=> 2-Octaprenyl-3-methyl-6-methoxy-1,4-benzoquinone. 2-Octaprenyl-6-methoxy-1,4-benzoquinone + S-Adenosyl-L-methionine <=> 2-Octaprenyl-3-methyl-6-methoxy-1,4-benzoquinone + S-Adenosyl-L-homocysteine (R04990). Catalysed by demethylmenaquinone methyltransferase / 2-methoxy-6-polyprenyl-1,4-benzoquinol methylase: ubiE.
* Ethanol <=> Acetaldehyde. Ethanol + 2 Ferricytochrome c <=> 2 Ferrocytochrome c + Acetaldehyde + 2 H+ (R05198, EC 1.1.2.8). Catalysed by alcohol dehydrogenase (cytochrome c): MMSR116_21850, MMSR116_27025.
* 2-Octaprenyl-3-methyl-5-hydroxy-6-methoxy-1,4-benzoquinone <=> Ubiquinone-8. 2-Octaprenyl-3-methyl-5-hydroxy-6-methoxy-1,4-benzoquinone + S-Adenosyl-L-methionine <=> Ubiquinone-8 + S-Adenosyl-L-homocysteine (R05614, EC 2.1.1.64). Catalysed by 2-polyprenyl-6-hydroxyphenyl methylase / 3-demethylubiquinone-9 3-methyltransferase: ubiG.
* Divinyl chlorophyllide a <=> Chlorophyllide. Divinyl chlorophyllide a + NADPH + H+ <=> Chlorophyllide + NADP+ (R06272, EC 1.3.1.75). Catalysed by divinyl chlorophyllide a 8-vinyl-reductase: MMSR116_23895.
* Protochlorophyllide <=> Divinylprotochlorophyllide. Divinylprotochlorophyllide + NADPH + H+ <=> Protochlorophyllide + NADP+ (R06896, EC 1.3.1.75). Catalysed by divinyl chlorophyllide a 8-vinyl-reductase: MMSR116_23895.
* Chlorophyllide <=> Protochlorophyllide. Chlorophyllide + Oxidized ferredoxin + 2 ADP + 2 Orthophosphate <=> Protochlorophyllide + Reduced ferredoxin + 2 ATP + 2 H2O (R06282, EC 1.3.7.7). Catalysed by light-independent protochlorophyllide reductase subunit L: MMSR116_22265; light-independent protochlorophyllide reductase subunit N: MMSR116_22250; light-independent protochlorophyllide reductase subunit B: MMSR116_22255.
* Chlorophyllide <=> Chlorophyll a. Chlorophyllide + Phytyl diphosphate <=> Chlorophyll a + Diphosphate (R06284, EC 2.5.1.62). Catalysed by chlorophyll/bacteriochlorophyll a synthase: chlG (MMSR116_22230).
* Chlorophyllide b <=> Chlorophyll b. Chlorophyllide b + Phytyl diphosphate <=> Chlorophyll b + Diphosphate (R09067, EC 2.5.1.62). Catalysed by chlorophyll/bacteriochlorophyll a synthase: chlG.
* Chlorophyllide <=> 3-Vinylbacteriochlorophyllide a. Chlorophyllide + 2 Reduced ferredoxin + ATP + H2O + 2 H+ <=> 3-Vinylbacteriochlorophyllide a + 2 Oxidized ferredoxin + ADP + Orthophosphate (R09053, EC 1.3.7.15). Catalysed by 3,8-divinyl chlorophyllide a/chlorophyllide a reductase subunit X: MMSR116_13615; 3,8-divinyl chlorophyllide a/chlorophyllide a reductase subunit Y: bchY (MMSR116_13620); 3,8-divinyl chlorophyllide a/chlorophyllide a reductase subunit Z: bchZ (MMSR116_13625).
* 3-Vinylbacteriochlorophyllide a <=> 3-Hydroxyethylbacteriochlorophyllide a. 3-Vinylbacteriochlorophyllide a + H2O <=> 3-Hydroxyethylbacteriochlorophyllide a (R09054, EC 4.2.1.165). Catalysed by 3-vinyl bacteriochlorophyllide hydratase: bchF (MMSR116_22245).
* 3-Hydroxyethylbacteriochlorophyllide a <=> Bacteriochlorophyllide a. 3-Hydroxyethylbacteriochlorophyllide a + NAD+ <=> Bacteriochlorophyllide a + NADH + H+ (R09055, EC 1.1.1.396). Catalysed by bacteriochlorophyllide a dehydrogenase: bchC (MMSR116_13610).
* Bacteriochlorophyllide a <=> Geranylgeranyl bacteriochlorophyllide a. Geranylgeranyl diphosphate + Bacteriochlorophyllide a <=> Geranylgeranyl bacteriochlorophyllide a + Diphosphate (R11514, EC 2.5.1.133). Catalysed by chlorophyll/bacteriochlorophyll a synthase: chlG.
* Chlorophyllide <=> 3-Hydroxyethylchlorophyllide a. Chlorophyllide + H2O <=> 3-Hydroxyethylchlorophyllide a (R09059, EC 4.2.1.165). Catalysed by 3-vinyl bacteriochlorophyllide hydratase: bchF.
* 3-Hydroxyethylchlorophyllide a <=> 3-Hydroxyethylbacteriochlorophyllide a. 3-Hydroxyethylchlorophyllide a + 2 Reduced ferredoxin + ATP + H2O + 2 H+ <=> 3-Hydroxyethylbacteriochlorophyllide a + 2 Oxidized ferredoxin + ADP + Orthophosphate (R09060, EC 1.3.7.15). Catalysed by 3,8-divinyl chlorophyllide a/chlorophyllide a reductase subunit X: MMSR116_13615; 3,8-divinyl chlorophyllide a/chlorophyllide a reductase subunit Y: bchY; 3,8-divinyl chlorophyllide a/chlorophyllide a reductase subunit Z: bchZ.
* Diplopterol <=> Squalene. Squalene + H2O <=> Diplopterol (R07323, EC 4.2.1.129). Catalysed by squalene-hopene/tetraprenyl-beta-curcumene cyclase: shc (MMSR116_24425).
* Ethanol <=> Acetaldehyde. Ethanol + 2 Ferricytochrome cL <=> Acetaldehyde + 2 Ferrocytochrome cL + 2 H+ (R09127, EC 1.1.2.7). Catalysed by methanol dehydrogenase (cytochrome c) subunit 1: MMSR116_00880; methanol dehydrogenase (cytochrome c) subunit 2: MMSR116_00895.
* meso-2,3-Butanediol <=> (R)-Acetoin. meso-2,3-Butanediol + NAD+ <=> (R)-Acetoin + NADH + H+ (R10505, EC 1.1.1.-). Catalysed by meso-butanediol dehydrogenase / (S,S)-butanediol dehydrogenase / diacetyl reductase: MMSR116_00640.
* Bacteriochlorophyll a <=> Geranylgeranyl bacteriochlorophyllide a. Bacteriochlorophyll a + 3 NADP+ <=> Geranylgeranyl bacteriochlorophyllide a + 3 NADPH + 3 H+ (R11226, EC 1.3.1.111). Catalysed by geranylgeranyl diphosphate/geranylgeranyl-bacteriochlorophyllide a reductase: MMSR116_22220.
* UDP-glucose <=> D-Glucose 1-phosphate. UTP + D-Glucose 1-phosphate <=> Diphosphate + UDP-glucose (R00289, EC 2.7.7.9). Catalysed by UTP--glucose-1-phosphate uridylyltransferase: galU (MMSR116_10560).
* UDP-glucose <=> Sucrose 6'-phosphate. UDP-glucose + D-Fructose 6-phosphate <=> UDP + Sucrose 6'-phosphate (R00766, EC 2.4.1.14). Catalysed by sucrose-phosphate synthase: MMSR116_31330.
* Sucrose <=> D-Fructose. Sucrose + H2O <=> D-Fructose + D-Glucose (R00801, EC 3.2.1.20). Catalysed by alpha-glucosidase: MMSR116_31030.
* alpha,alpha'-Trehalose 6-phosphate <=> alpha,alpha-Trehalose. alpha,alpha'-Trehalose 6-phosphate + H2O <=> alpha,alpha-Trehalose + Orthophosphate (R02778, EC 3.1.3.12). Catalysed by trehalose 6-phosphate phosphatase: otsB (MMSR116_13085).
* Prephytoene diphosphate <=> all-trans-Phytoene + Diphosphate (R07270, EC 2.5.1.32). Catalysed by 15-cis-phytoene synthase: MMSR116_20325.
* Enzyme N6-(dihydrolipoyl)lysine + NAD+ <=> Enzyme N6-(lipoyl)lysine + NADH + H+ (R07618, EC 1.8.1.4). Catalysed by dihydrolipoyl dehydrogenase: lpdA, MMSR116_20665, MMSR116_21010.

Other genes on the map
* MMSR116_13665: pyruvate, orthophosphate dikinase [K01006; EC 2.7.9.1]
* plsX (MMSR116_24510): phosphate acyltransferase PlsX [K03621; EC 2.3.1.274]

Modules complete in this genome
* Valine/isoleucine biosynthesis, pyruvate => valine / 2-oxobutanoate => isoleucine (M00019)
* Cysteine biosynthesis, serine => cysteine (M00021)
* Tryptophan biosynthesis, chorismate => tryptophan (M00023)
* Phenylalanine biosynthesis, chorismate => phenylpyruvate => phenylalanine (M00024)
* Histidine biosynthesis, PRPP => histidine (M00026)
* Threonine biosynthesis, aspartate => homoserine => threonine (M00018)
* Leucine biosynthesis, 2-oxoisovalerate => 2-oxoisocaproate (M00432)
* dTDP-L-Rha biosynthesis, Glc-1P => dTDP-L-Rha (M00793)
* Spirilloxanthin biosynthesis, bacteria, lycopene => spirilloxanthin (M01039)

Related pathways
* Glycolysis / Gluconeogenesis; Citrate cycle (TCA cycle); Pentose phosphate pathway; Ascorbate and aldarate metabolism; Mycolic acid biosynthesis; Ubiquinone and other terpenoid-quinone biosynthesis; Arginine biosynthesis; Purine metabolism; Alanine, aspartate and glutamate metabolism; Glycine, serine and threonine metabolism; Monobactam biosynthesis; Cysteine and methionine metabolism; Valine, leucine and isoleucine degradation; Valine, leucine and isoleucine biosynthesis; Lysine biosynthesis; Carbapenem biosynthesis; Histidine metabolism; Tryptophan metabolism; Phenylalanine, tyrosine and tryptophan biosynthesis; Novobiocin biosynthesis; Phenazine biosynthesis; Phosphonate and phosphinate metabolism; Cyanoamino acid metabolism; Starch and sucrose metabolism; Streptomycin biosynthesis; Polyketide sugar unit biosynthesis; Acarbose and validamycin biosynthesis; Glycerophospholipid metabolism; alpha-Linolenic acid metabolism; Glyoxylate and dicarboxylate metabolism; Butanoate metabolism; Riboflavin metabolism; Pantothenate and CoA biosynthesis; Porphyrin metabolism; Terpenoid backbone biosynthesis; Carotenoid biosynthesis; Sesquiterpenoid and triterpenoid biosynthesis; Biosynthesis of various plant secondary metabolites
